Reactions with no subsystem in Saccharomyces cerevisiae S288C (part 3 of 132)
Subsystem of modelSCE_BGL (edkerk/pcSecYeastSpecies), a genome-scale metabolic model of Saccharomyces cerevisiae S288C. It holds 21256 reactions and 874 genes.

458. phenylalanine transaminase (r_2117_rvs)
   L-alanine + keto-phenylpyruvate => pyruvate + L-phenylalanine  (cytoplasm)
   Genes: ARO9

459. phenylalanine transaminase (r_0851_fwd)
   2-oxoglutarate + L-phenylalanine => L-glutamate + keto-phenylpyruvate  (cytoplasm)
   Genes: ARO8

460. phenylalanine transaminase (r_0851_rvs)
   L-glutamate + keto-phenylpyruvate => 2-oxoglutarate + L-phenylalanine  (cytoplasm)
   Genes: ARO8

461. leucine transaminase (r_0699_fwd)
   2-oxoglutarate + L-leucine => L-glutamate + 4-methyl-2-oxopentanoate  (cytoplasm)
   Genes: BAT2

462. 4-methyl-2-oxopentanoate decarboxylase (r_0072)
   H+ + 4-methyl-2-oxopentanoate => CO2 + 3-methylbutanal  (cytoplasm)
   Genes: THI3

463. aldehyde dehydrogenase (isoamyl alcohol, NAD) (r_0179_1)
   H+ + NADH + 3-methylbutanal => NAD + isoamylol  (cytoplasm)
   Genes: ADH5

464. aldehyde dehydrogenase (isoamyl alcohol, NAD) (r_0179_2)
   H+ + NADH + 3-methylbutanal => NAD + isoamylol  (cytoplasm)
   Genes: SFA1

465. aldehyde dehydrogenase (isoamyl alcohol, NAD) (r_0179_3)
   H+ + NADH + 3-methylbutanal => NAD + isoamylol  (cytoplasm)
   Genes: ADH1

466. aldehyde dehydrogenase (isoamyl alcohol, NADP) (r_0181_1)
   H+ + NADPH + 3-methylbutanal => NADP(+) + isoamylol  (cytoplasm)
   Genes: ADH7

467. aldehyde dehydrogenase (isoamyl alcohol, NADP) (r_0181_2)
   H+ + NADPH + 3-methylbutanal => NADP(+) + isoamylol  (cytoplasm)
   Genes: ADH6

468. leucine transaminase (r_0699_rvs)
   L-glutamate + 4-methyl-2-oxopentanoate => 2-oxoglutarate + L-leucine  (cytoplasm)
   Genes: BAT2

469. ornithine transaminase (r_0819)
   2-oxoglutarate + ornithine => L-glutamate + L-glutamic 5-semialdehyde  (cytoplasm)
   Genes: CAR2

470. glutamate decarboxylase (r_0469)
   H+ + L-glutamate => CO2 + gamma-aminobutyrate  (cytoplasm)
   Genes: GAD1

471. glutamate dehydrogenase (NAD) (r_0470)
   NAD + H2O + L-glutamate => H+ + NADH + ammonium + 2-oxoglutarate  (cytoplasm)
   Genes: GDH2

472. taurine dioxygenase (r_1029)
   2-oxoglutarate + oxygen + taurine => H+ + CO2 + succinate + sulphite + aminoacetaldehyde  (cytoplasm)
   Genes: JLP1

473. tryptophan transaminase (r_1056)
   2-oxoglutarate + L-tryptophan => L-glutamate + indole-3-pyruvate  (cytoplasm)
   Genes: ARO8

474. indole-3-pyruvate decarboxylase (r_0567_1)
   H+ + indole-3-pyruvate => CO2 + indol-3-ylacetaldehyde  (cytoplasm)
   Genes: PDC6

475. aldehyde dehydrogenase (tryptophol, NAD) (r_0186_1)
   H+ + NADH + indol-3-ylacetaldehyde => NAD + tryptophol  (cytoplasm)
   Genes: ADH5

476. aldehyde dehydrogenase (tryptophol, NAD) (r_0186_2)
   H+ + NADH + indol-3-ylacetaldehyde => NAD + tryptophol  (cytoplasm)
   Genes: SFA1

477. aldehyde dehydrogenase (tryptophol, NAD) (r_0186_3)
   H+ + NADH + indol-3-ylacetaldehyde => NAD + tryptophol  (cytoplasm)
   Genes: ADH1

478. Indole-3-acetaldehyde:NAD+ oxidoreductase (r_4294)
   NAD + H2O + indol-3-ylacetaldehyde => 2 H+ + NADH + indole-3-acetate  (cytoplasm)
   Genes: HFD1

479. indole-3-pyruvate decarboxylase (r_0567_2)
   H+ + indole-3-pyruvate => CO2 + indol-3-ylacetaldehyde  (cytoplasm)
   Genes: PDC1

480. indole-3-pyruvate decarboxylase (r_0567_3)
   H+ + indole-3-pyruvate => CO2 + indol-3-ylacetaldehyde  (cytoplasm)
   Genes: PDC5

481. glutamine synthetase (r_0476)
   ammonium + L-glutamate + ATP => H+ + phosphate + L-glutamine + ADP  (cytoplasm)
   Genes: GLN1

482. anthranilate synthase (r_0203)
   chorismate + L-glutamine => pyruvate + H+ + L-glutamate + anthranilate  (cytoplasm)
   Genes: TRP2 and TRP3

483. histidinol-phosphate transaminase (r_0538)
   L-glutamate + 3-(imidazol-4-yl)-2-oxopropyl dihydrogen phosphate => 2-oxoglutarate + L-histidinol phosphate  (cytoplasm)
   Genes: HIS5

484. tyrosine transaminase (r_1063_rvs)
   2-oxoglutarate + L-tyrosine => L-glutamate + 3-(4-hydroxyphenyl)pyruvate  (cytoplasm)
   Genes: ARO8

485. tyrosine transaminase (r_2119_fwd)
   L-alanine + 3-(4-hydroxyphenyl)pyruvate => pyruvate + L-tyrosine  (cytoplasm)
   Genes: ARO9

486. tyrosyl-tRNA synthetase (r_1066)
   ATP + L-tyrosine + tRNA(Tyr) => AMP + diphosphate + Tyr-tRNA(Tyr)  (cytoplasm)
   Genes: TYS1

487. r_YAL038W_peptide_translation
   2006 H2O + 1003 ATP + 1003 GTP + 43 Ala-tRNA(Ala) + 24 Arg-tRNA(Arg) + 26 Asn-tRNA(Asn) + 32 Asp-tRNA(Asp) + 7 Cys-tRNA(Cys) + 10 Gln-tRNA(Gln) + 28 Glu-tRNA(Glu) + 34 Gly-tRNA(Gly) + 7 His-tRNA(His) + 37 Ile-tRNA(Ile) + 35 Leu-tRNA(Leu) + 37 Lys-tRNA(Lys) + 12 Met-tRNA(Met) + 15 Phe-tRNA(Phe) + 25 Pro-tRNA(Pro) + 27 Ser-tRNA(Ser) + 38 Thr-tRNA(Thr) + Trp-tRNA(Trp) + 15 Tyr-tRNA(Tyr) + 48 Val-tRNA(Val) => 2006 H+ + 2006 phosphate + 1003 ADP + 1003 GDP + 43 tRNA(Ala) + 24 tRNA(Arg) + 26 tRNA(Asn) + 32 tRNA(Asp) + 7 tRNA(Cys) + 10 tRNA(Gln) + 28 tRNA(Glu) + 34 tRNA(Gly) + 7 tRNA(His) + 37 tRNA(Ile) + 35 tRNA(Leu) + 37 tRNA(Lys) + 12 tRNA(Met) + 15 tRNA(Phe) + 25 tRNA(Pro) + 27 tRNA(Ser) + 38 tRNA(Thr) + tRNA(Trp) + 15 tRNA(Tyr) + 48 tRNA(Val) + YAL038W_peptide  (cytoplasm)

488. YAL038W folding into c (YAL038W_folding_c)
   YAL038W_peptide => YAL038W_folding  (cytoplasm)

489. r_0962_1_complex_formation
   4 YAL038W_folding => r_0962_1_complex  (cytoplasm)

490. YAL038W Misfolding (YAL038W_misfold_c)
   YAL038W_folding => YAL038W_misfolding  (cytoplasm)

491. YAL038W Misfolding (YAL038W_degradation_misfolding_c)
   YAL038W_misfolding => YAL038W_subunit  (cytoplasm)

492. r_YAL038W_subunit_degradation
   650 H2O + 650 ATP + YAL038W_subunit => 650 H+ + 650 phosphate + 28 L-glutamate + 12 L-methionine + 43 L-alanine + 10 L-glutamine + 650 ADP + 32 L-aspartate + 34 L-glycine + 24 L-arginine + 26 L-asparagine + 27 L-serine + 7 L-cysteine + 7 L-histidine + 37 L-isoleucine + 25 L-proline + 38 L-threonine + L-tryptophan + 15 L-tyrosine + 35 L-leucine + 37 L-lysine + 15 L-phenylalanine + 48 L-valine  (cytoplasm)

493. L-Alanine:2-oxoglutarate aminotransferase (r_4226_fwd)
   2-oxoglutarate + L-alanine => pyruvate + L-glutamate  (cytoplasm)
   Genes: ALT2

494. isoleucine transaminase (r_0663_rvs)
   L-glutamate + (S)-3-methyl-2-oxopentanoate => 2-oxoglutarate + L-isoleucine  (cytoplasm)
   Genes: BAT2

495. valine transaminase (r_1087_fwd)
   2-oxoglutarate + L-valine => L-glutamate + 3-methyl-2-oxobutanoate  (cytoplasm)
   Genes: BAT2

496. 3-methyl-2-oxobutanoate decarboxylase (r_0062_1)
   H+ + 3-methyl-2-oxobutanoate => CO2 + isobutyraldehyde  (cytoplasm)
   Genes: PDC6

497. aldehyde dehydrogenase (isobutyl alcohol, NAD) (r_0182_1)
   H+ + NADH + isobutyraldehyde => NAD + isobutanol  (cytoplasm)
   Genes: ADH5

498. aldehyde dehydrogenase (isobutyl alcohol, NAD) (r_0182_2)
   H+ + NADH + isobutyraldehyde => NAD + isobutanol  (cytoplasm)
   Genes: SFA1

499. aldehyde dehydrogenase (isobutyl alcohol, NAD) (r_0182_3)
   H+ + NADH + isobutyraldehyde => NAD + isobutanol  (cytoplasm)
   Genes: ADH1

500. aldehyde dehydrogenase (isobutyl alcohol, NADP) (r_0184_1)
   H+ + NADPH + isobutyraldehyde => NADP(+) + isobutanol  (cytoplasm)
   Genes: ADH7

501. aldehyde dehydrogenase (isobutyl alcohol, NADP) (r_0184_2)
   H+ + NADPH + isobutyraldehyde => NADP(+) + isobutanol  (cytoplasm)
   Genes: ADH6

502. 3-methyl-2-oxobutanoate decarboxylase (r_0062_2)
   H+ + 3-methyl-2-oxobutanoate => CO2 + isobutyraldehyde  (cytoplasm)
   Genes: PDC1

503. 3-methyl-2-oxobutanoate decarboxylase (r_0062_3)
   H+ + 3-methyl-2-oxobutanoate => CO2 + isobutyraldehyde  (cytoplasm)
   Genes: PDC5

504. valine transaminase (r_1087_rvs)
   L-glutamate + 3-methyl-2-oxobutanoate => 2-oxoglutarate + L-valine  (cytoplasm)
   Genes: BAT2

505. Deaminated glutathione amidase (dGSH amidase) (EC 3.5.1.-) (Nitrilase homolog 1) (r_4260_rvs)
   2-oxoglutarate + L-cysteinylglycine => H2O + N-(4-oxoglutarate)-L-cysteinylglycine  (cytoplasm)
   Genes: NIT2

506. Deaminated glutathione amidase (dGSH amidase) (EC 3.5.1.-) (Nitrilase homolog 1) (r_4260_fwd)
   H2O + N-(4-oxoglutarate)-L-cysteinylglycine => 2-oxoglutarate + L-cysteinylglycine  (cytoplasm)
   Genes: NIT2

507. Monoamide of a dicarboxylic acid amidohydrolase (r_4336_rvs)
   ammonium + 2-oxoglutarate => H2O + 2-Oxoglutaramate  (cytoplasm)
   Genes: NIT3

508. Monoamide of a dicarboxylic acid amidohydrolase (r_4336_fwd)
   H2O + 2-Oxoglutaramate => ammonium + 2-oxoglutarate  (cytoplasm)
   Genes: NIT3

509. phosphoglycerate dehydrogenase (r_4570)
   NAD + 2-hydroxyglutarate <=> H+ + NADH + 2-oxoglutarate  (cytoplasm)

510. beta-alanine:2-oxoglutarate aminotransferase (r_4572)
   2-oxoglutarate + beta-alanine <=> L-glutamate + 3-oxopropanoate  (cytoplasm)

511. phosphoserine transaminase (r_0918)
   L-glutamate + 3-phospho-hydroxypyruvate => 2-oxoglutarate + 3-phospho-serine  (cytoplasm)
   Genes: SER1

512. phosphoserine phosphatase (L-serine) (r_0917)
   H2O + 3-phospho-serine => phosphate + L-serine  (cytoplasm)
   Genes: SER2

513. L-serine deaminase (r_0689)
   L-serine => pyruvate + ammonium  (cytoplasm)
   Genes: CHA1

514. pyruvate decarboxylase (r_0959_2)
   pyruvate + H+ => CO2 + acetaldehyde  (cytoplasm)
   Genes: PDC1

515. pyruvate decarboxylase (r_0959_3)
   pyruvate + H+ => CO2 + acetaldehyde  (cytoplasm)
   Genes: PDC5

516. kynurenine aminotransferase (r_2112_fwd)
   pyruvate + L-kynurenine => L-alanine + kynurenic acid  (cytoplasm)
   Genes: BNA3

517. spontaneous kynurenic acid to quinaldic acid (r_2113)
   kynurenic acid => quinaldic acid  (cytoplasm)

518. phenylalanine transaminase (r_2117_fwd)
   pyruvate + L-phenylalanine => L-alanine + keto-phenylpyruvate  (cytoplasm)
   Genes: ARO9

519. phenylpyruvate decarboxylase (r_0854)
   H+ + keto-phenylpyruvate => CO2 + phenylacetaldehyde  (cytoplasm)
   Genes: ARO10

520. aldehyde dehydrogenase (2-phenylethanol, NAD) (r_0169_1)
   H+ + NADH + phenylacetaldehyde => NAD + 2-phenylethanol  (cytoplasm)
   Genes: ADH5

521. aldehyde dehydrogenase (2-phenylethanol, NAD) (r_0169_2)
   H+ + NADH + phenylacetaldehyde => NAD + 2-phenylethanol  (cytoplasm)
   Genes: SFA1

522. aldehyde dehydrogenase (2-phenylethanol, NAD) (r_0169_3)
   H+ + NADH + phenylacetaldehyde => NAD + 2-phenylethanol  (cytoplasm)
   Genes: ADH1

523. aldehyde dehydrogenase (2-phenylethanol, NADP) (r_0171_1)
   H+ + NADPH + phenylacetaldehyde => NADP(+) + 2-phenylethanol  (cytoplasm)
   Genes: ADH7

524. aldehyde dehydrogenase (2-phenylethanol, NADP) (r_0171_2)
   H+ + NADPH + phenylacetaldehyde => NADP(+) + 2-phenylethanol  (cytoplasm)
   Genes: ADH6

525. aldehyde dehydrogenase (phenylacetaldehyde, NAD) (r_0185_1)
   NAD + H2O + phenylacetaldehyde => 2 H+ + NADH + phenylacetic acid  (cytoplasm)
   Genes: ALD3

526. 2-phenylacetamide amidohydrolase (r_4227_rvs)
   ammonium + phenylacetic acid => H2O + 2-Phenylacetamide  (cytoplasm)
   Genes: AMD2

527. 2-phenylacetamide amidohydrolase (r_4227_fwd)
   H2O + 2-Phenylacetamide => ammonium + phenylacetic acid  (cytoplasm)
   Genes: AMD2

528. R06790 (r_4568)
   H+ + phenylacetic acid => 4-hydroxyphenyl acetate  (cytoplasm)

529. aldehyde dehydrogenase (phenylacetaldehyde, NAD) (r_0185_2)
   NAD + H2O + phenylacetaldehyde => 2 H+ + NADH + phenylacetic acid  (cytoplasm)
   Genes: ALD2

530. tryptophan transaminase (r_2118)
   L-tryptophan + keto-phenylpyruvate => indole-3-pyruvate + L-phenylalanine  (cytoplasm)
   Genes: ARO9

531. phenylalanyl-tRNA synthetase (r_0852)
   ATP + L-phenylalanine + tRNA(Phe) => AMP + diphosphate + Phe-tRNA(Phe)  (cytoplasm)
   Genes: FRS2 and FRS1

532. r_YAL039C_peptide_translation
   1082 H2O + 541 ATP + 541 GTP + 13 Ala-tRNA(Ala) + 13 Arg-tRNA(Arg) + 10 Asn-tRNA(Asn) + 19 Asp-tRNA(Asp) + 4 Cys-tRNA(Cys) + 12 Gln-tRNA(Gln) + 18 Glu-tRNA(Glu) + 20 Gly-tRNA(Gly) + 8 His-tRNA(His) + 7 Ile-tRNA(Ile) + 17 Leu-tRNA(Leu) + 14 Lys-tRNA(Lys) + 15 Met-tRNA(Met) + 11 Phe-tRNA(Phe) + 25 Pro-tRNA(Pro) + 29 Ser-tRNA(Ser) + 7 Thr-tRNA(Thr) + 7 Trp-tRNA(Trp) + 4 Tyr-tRNA(Tyr) + 17 Val-tRNA(Val) => 1082 H+ + 1082 phosphate + 541 ADP + 541 GDP + 13 tRNA(Ala) + 13 tRNA(Arg) + 10 tRNA(Asn) + 19 tRNA(Asp) + 4 tRNA(Cys) + 12 tRNA(Gln) + 18 tRNA(Glu) + 20 tRNA(Gly) + 8 tRNA(His) + 7 tRNA(Ile) + 17 tRNA(Leu) + 14 tRNA(Lys) + 15 tRNA(Met) + 11 tRNA(Phe) + 25 tRNA(Pro) + 29 tRNA(Ser) + 7 tRNA(Thr) + 7 tRNA(Trp) + 4 tRNA(Tyr) + 17 tRNA(Val) + YAL039C_peptide  (cytoplasm)

533. leucyl-tRNA synthetase (r_0701)
   ATP + L-leucine + tRNA(Leu) => AMP + diphosphate + Leu-tRNA(Leu)  (cytoplasm)
   Genes: CDC60

534. r_YAL044C_peptide_translation
   686 H2O + 343 ATP + 343 GTP + 10 Ala-tRNA(Ala) + 5 Arg-tRNA(Arg) + 9 Asn-tRNA(Asn) + 8 Asp-tRNA(Asp) + 8 Gln-tRNA(Gln) + 17 Glu-tRNA(Glu) + 14 Gly-tRNA(Gly) + 3 His-tRNA(His) + 6 Ile-tRNA(Ile) + 16 Leu-tRNA(Leu) + 9 Lys-tRNA(Lys) + 6 Met-tRNA(Met) + 3 Phe-tRNA(Phe) + 7 Pro-tRNA(Pro) + 12 Ser-tRNA(Ser) + 14 Thr-tRNA(Thr) + 3 Trp-tRNA(Trp) + 6 Tyr-tRNA(Tyr) + 15 Val-tRNA(Val) => 686 H+ + 686 phosphate + 343 ADP + 343 GDP + 10 tRNA(Ala) + 5 tRNA(Arg) + 9 tRNA(Asn) + 8 tRNA(Asp) + 8 tRNA(Gln) + 17 tRNA(Glu) + 14 tRNA(Gly) + 3 tRNA(His) + 6 tRNA(Ile) + 16 tRNA(Leu) + 9 tRNA(Lys) + 6 tRNA(Met) + 3 tRNA(Phe) + 7 tRNA(Pro) + 12 tRNA(Ser) + 14 tRNA(Thr) + 3 tRNA(Trp) + 6 tRNA(Tyr) + 15 tRNA(Val) + YAL044C_peptide  (cytoplasm)

535. lysyl-tRNA synthetase (r_0711)
   ATP + L-lysine + tRNA(Lys) => AMP + diphosphate + Lys-tRNA(Lys)  (cytoplasm)
   Genes: KRS1

536. r_YAL053W_peptide_translation
   3138 H2O + 1569 ATP + 1569 GTP + 63 Ala-tRNA(Ala) + 27 Arg-tRNA(Arg) + 58 Asn-tRNA(Asn) + 36 Asp-tRNA(Asp) + 10 Cys-tRNA(Cys) + 30 Gln-tRNA(Gln) + 23 Glu-tRNA(Glu) + 30 Gly-tRNA(Gly) + 5 His-tRNA(His) + 51 Ile-tRNA(Ile) + 85 Leu-tRNA(Leu) + 35 Lys-tRNA(Lys) + 16 Met-tRNA(Met) + 62 Phe-tRNA(Phe) + 26 Pro-tRNA(Pro) + 72 Ser-tRNA(Ser) + 56 Thr-tRNA(Thr) + 9 Trp-tRNA(Trp) + 27 Tyr-tRNA(Tyr) + 63 Val-tRNA(Val) => 3138 H+ + 3138 phosphate + 1569 ADP + 1569 GDP + 63 tRNA(Ala) + 27 tRNA(Arg) + 58 tRNA(Asn) + 36 tRNA(Asp) + 10 tRNA(Cys) + 30 tRNA(Gln) + 23 tRNA(Glu) + 30 tRNA(Gly) + 5 tRNA(His) + 51 tRNA(Ile) + 85 tRNA(Leu) + 35 tRNA(Lys) + 16 tRNA(Met) + 62 tRNA(Phe) + 26 tRNA(Pro) + 72 tRNA(Ser) + 56 tRNA(Thr) + 9 tRNA(Trp) + 27 tRNA(Tyr) + 63 tRNA(Val) + YAL053W_peptide  (cytoplasm)

537. YAL053W signal peptide recognition (YAL053W_co_translation_TC_sec_SRPC_complex)
   YAL053W_peptide => YAL053W_translocate_1  (cytoplasm)

538. YAL053W signal peptide recognition (YAL053W_co_translation_TC_sec_SRC_complex)
   YAL053W_translocate_1 => YAL053W_translocate_2  (cytoplasm)

539. Biding of YAL053W-SRPC-SRC to the translocator SEC61C SRCPC and SRC dissociation (YAL053W_co_translation_TC_sec_SEC61C_complex)
   2 H2O + 2 GTP + YAL053W_translocate_2 => H+ + 2 phosphate + 2 GDP + YAL053W_translocate_3  (cytoplasm)

540. Biding of YAL053W-SRPC-SRC to the translocator SEC61C alternative SRCPC and SRC dissociation (YAL053W_co_translation_TC_sec_SSH1C_complex)
   2 H2O + 2 GTP + YAL053W_translocate_2 => H+ + 2 phosphate + 2 GDP + YAL053W_translocate_3  (cytoplasm)

541. seryl-tRNA synthetase (r_0995_1)
   ATP + L-serine + tRNA(Ser) => AMP + diphosphate + Ser-tRNA(Ser)  (cytoplasm)
   Genes: SES1

542. r_YAL054C_peptide_translation
   2858 H2O + 1429 ATP + 1429 GTP + 56 Ala-tRNA(Ala) + 30 Arg-tRNA(Arg) + 23 Asn-tRNA(Asn) + 48 Asp-tRNA(Asp) + 7 Cys-tRNA(Cys) + 22 Gln-tRNA(Gln) + 38 Glu-tRNA(Glu) + 50 Gly-tRNA(Gly) + 20 His-tRNA(His) + 44 Ile-tRNA(Ile) + 58 Leu-tRNA(Leu) + 47 Lys-tRNA(Lys) + 9 Met-tRNA(Met) + 26 Phe-tRNA(Phe) + 40 Pro-tRNA(Pro) + 51 Ser-tRNA(Ser) + 47 Thr-tRNA(Thr) + 12 Trp-tRNA(Trp) + 31 Tyr-tRNA(Tyr) + 55 Val-tRNA(Val) => 2858 H+ + 2858 phosphate + 1429 ADP + 1429 GDP + 56 tRNA(Ala) + 30 tRNA(Arg) + 23 tRNA(Asn) + 48 tRNA(Asp) + 7 tRNA(Cys) + 22 tRNA(Gln) + 38 tRNA(Glu) + 50 tRNA(Gly) + 20 tRNA(His) + 44 tRNA(Ile) + 58 tRNA(Leu) + 47 tRNA(Lys) + 9 tRNA(Met) + 26 tRNA(Phe) + 40 tRNA(Pro) + 51 tRNA(Ser) + 47 tRNA(Thr) + 12 tRNA(Trp) + 31 tRNA(Tyr) + 55 tRNA(Val) + YAL054C_peptide  (cytoplasm)

543. YAL054C folding into c (YAL054C_folding_c)
   YAL054C_peptide => YAL054C_folding  (cytoplasm)

544. r_0112_1_complex_formation
   3 YAL054C_folding => r_0112_1_complex  (cytoplasm)

545. r_0113_complex_formation
   3 YAL054C_folding => r_0113_complex  (cytoplasm)

546. YAL054C Misfolding (YAL054C_misfold_c)
   YAL054C_folding => YAL054C_misfolding  (cytoplasm)

547. YAL054C Misfolding (YAL054C_degradation_misfolding_c)
   YAL054C_misfolding => YAL054C_subunit  (cytoplasm)

548. r_YAL054C_subunit_degradation
   926 H2O + 926 ATP + YAL054C_subunit => 926 H+ + 926 phosphate + 38 L-glutamate + 9 L-methionine + 56 L-alanine + 22 L-glutamine + 926 ADP + 48 L-aspartate + 50 L-glycine + 30 L-arginine + 23 L-asparagine + 51 L-serine + 7 L-cysteine + 20 L-histidine + 44 L-isoleucine + 40 L-proline + 47 L-threonine + 12 L-tryptophan + 31 L-tyrosine + 58 L-leucine + 47 L-lysine + 26 L-phenylalanine + 55 L-valine  (cytoplasm)

549. arginase (r_0206)
   H2O + L-arginine => urea + ornithine  (cytoplasm)
   Genes: CAR1

550. ornithine carbamoyltransferase (r_0816)
   ornithine + carbamoyl phosphate => H+ + phosphate + L-citrulline  (cytoplasm)
   Genes: ARG3

551. argininosuccinate synthase (r_0208_fwd)
   ATP + L-aspartate + L-citrulline => H+ + AMP + diphosphate + (N(omega)-L-arginino)succinic acid  (cytoplasm)
   Genes: ARG1

552. argininosuccinate synthase (r_0208_rvs)
   H+ + AMP + diphosphate + (N(omega)-L-arginino)succinic acid => ATP + L-aspartate + L-citrulline  (cytoplasm)
   Genes: ARG1

553. asparagine synthase (glutamine-hydrolysing) (r_0211_1)
   H2O + L-glutamine + ATP + L-aspartate => H+ + L-glutamate + AMP + diphosphate + L-asparagine  (cytoplasm)
   Genes: ASN2

554. L-asparaginase (r_0679)
   H2O + L-asparagine => ammonium + L-aspartate  (cytoplasm)
   Genes: ASP1

555. asparagine synthase (glutamine-hydrolysing) (r_0211_2)
   H2O + L-glutamine + ATP + L-aspartate => H+ + L-glutamate + AMP + diphosphate + L-asparagine  (cytoplasm)
   Genes: ASN1

556. saccharopine dehydrogenase (NADP, L-glutamate forming) (r_0989)
   H+ + NADPH + L-glutamate + L-allysine => H2O + NADP(+) + L-saccharopine  (cytoplasm)
   Genes: LYS9

557. saccharopine dehydrogenase (NAD, L-lysine forming) (r_0988)
   NAD + H2O + L-saccharopine => H+ + NADH + 2-oxoglutarate + L-lysine  (cytoplasm)
   Genes: LYS1

558. tetrahydrofolate:L-glutamate gamma-ligase (ADP-forming) (r_1031_1_fwd)
   L-glutamate + ATP + THF => H+ + phosphate + ADP + 5,6,7,8-tetrahydrofolyl-L-glutamic acid  (cytoplasm)
   Genes: RMA1

559. tetrahydrofolate:L-glutamate gamma-ligase (ADP-forming) (r_1031_1_rvs)
   H+ + phosphate + ADP + 5,6,7,8-tetrahydrofolyl-L-glutamic acid => L-glutamate + ATP + THF  (cytoplasm)
   Genes: RMA1

560. tetrahydrofolate:L-glutamate gamma-ligase (ADP-forming) (r_1031_2_fwd)
   L-glutamate + ATP + THF => H+ + phosphate + ADP + 5,6,7,8-tetrahydrofolyl-L-glutamic acid  (cytoplasm)
   Genes: MET7

561. tetrahydrofolate:L-glutamate gamma-ligase (ADP-forming) (r_1031_2_rvs)
   H+ + phosphate + ADP + 5,6,7,8-tetrahydrofolyl-L-glutamic acid => L-glutamate + ATP + THF  (cytoplasm)
   Genes: MET7

562. D-ribose 5-phosphate,D-glyceraldehyde 3-phosphate pyridoxal 5-phosphate-lyase (glutamine-hydrolyzing) (r_4211_2_rvs)
   H+ + 3 H2O + phosphate + L-glutamate + pyridoxal 5'-phosphate => L-glutamine + glyceraldehyde 3-phosphate + aldehydo-D-ribose 5-phosphate  (cytoplasm)
   Genes: SNO2 Closed in the default model.

563. transaldolase (r_1048_2_fwd)
   glyceraldehyde 3-phosphate + sedoheptulose 7-phosphate => D-erythrose 4-phosphate + D-fructose 6-phosphate  (cytoplasm)
   Genes: TAL1

564. sedoheptulose 1,7-bisphosphate D-glyceraldehyde-3-phosphate-lyase (r_0990_rvs)
   D-erythrose 4-phosphate + dihydroxyacetone phosphate => sedoheptulose 1,7-bisphosphate  (cytoplasm)
   Genes: FBA1

565. sedoheptulose 1,7-bisphosphate D-glyceraldehyde-3-phosphate-lyase (r_0990_fwd)
   sedoheptulose 1,7-bisphosphate => D-erythrose 4-phosphate + dihydroxyacetone phosphate  (cytoplasm)
   Genes: FBA1

566. transaldolase (r_1048_1_rvs)
   D-erythrose 4-phosphate + D-fructose 6-phosphate => glyceraldehyde 3-phosphate + sedoheptulose 7-phosphate  (cytoplasm)
   Genes: NQM1

567. transketolase 1 (r_1049_1_rvs)
   glyceraldehyde 3-phosphate + sedoheptulose 7-phosphate => ribose-5-phosphate + D-xylulose 5-phosphate  (cytoplasm)
   Genes: TKL2

568. ribulose 5-phosphate 3-epimerase (r_0984_rvs)
   D-xylulose 5-phosphate => D-ribulose 5-phosphate  (cytoplasm)
   Genes: RPE1

569. ribulose 5-phosphate 3-epimerase (r_0984_fwd)
   D-ribulose 5-phosphate => D-xylulose 5-phosphate  (cytoplasm)
   Genes: RPE1

570. transketolase 1 (r_1049_1_fwd)
   ribose-5-phosphate + D-xylulose 5-phosphate => glyceraldehyde 3-phosphate + sedoheptulose 7-phosphate  (cytoplasm)
   Genes: TKL2

571. transketolase 1 (r_1049_2_rvs)
   glyceraldehyde 3-phosphate + sedoheptulose 7-phosphate => ribose-5-phosphate + D-xylulose 5-phosphate  (cytoplasm)
   Genes: TKL1

572. transketolase 1 (r_1049_2_fwd)
   ribose-5-phosphate + D-xylulose 5-phosphate => glyceraldehyde 3-phosphate + sedoheptulose 7-phosphate  (cytoplasm)
   Genes: TKL1

573. transketolase 2 (r_1050_1_rvs)
   D-fructose 6-phosphate + glyceraldehyde 3-phosphate => D-erythrose 4-phosphate + D-xylulose 5-phosphate  (cytoplasm)
   Genes: TKL2

574. transaldolase (r_1048_2_rvs)
   D-erythrose 4-phosphate + D-fructose 6-phosphate => glyceraldehyde 3-phosphate + sedoheptulose 7-phosphate  (cytoplasm)
   Genes: TAL1

575. transketolase 2 (r_1050_2_rvs)
   D-fructose 6-phosphate + glyceraldehyde 3-phosphate => D-erythrose 4-phosphate + D-xylulose 5-phosphate  (cytoplasm)
   Genes: TKL1

576. transketolase 2 (r_1050_1_fwd)
   D-erythrose 4-phosphate + D-xylulose 5-phosphate => D-fructose 6-phosphate + glyceraldehyde 3-phosphate  (cytoplasm)
   Genes: TKL2

577. glutamine-fructose-6-phosphate transaminase (r_0477_1)
   L-glutamine + D-fructose 6-phosphate => L-glutamate + alpha-D-glucosamine 6-phosphate  (cytoplasm)
   Genes: YMR084W

578. glucosamine-6-phosphate deaminase (r_0465)
   H2O + alpha-D-glucosamine 6-phosphate => ammonium + D-fructose 6-phosphate  (cytoplasm)

579. glutamine-fructose-6-phosphate transaminase (r_0477_2)
   L-glutamine + D-fructose 6-phosphate => L-glutamate + alpha-D-glucosamine 6-phosphate  (cytoplasm)
   Genes: GFA1

580. N-acetylglucosamine-6-phosphate synthase (r_0760_fwd)
   acetyl-CoA + alpha-D-glucosamine 6-phosphate => H+ + CoA + N-acetyl-D-glucosamine 6-phosphate  (cytoplasm)
   Genes: GNA1

581. N-acetylglucosamine-6-phosphate synthase (r_0760_rvs)
   H+ + CoA + N-acetyl-D-glucosamine 6-phosphate => acetyl-CoA + alpha-D-glucosamine 6-phosphate  (cytoplasm)
   Genes: GNA1

582. hydroxymethylglutaryl CoA synthase (r_0559)
   H2O + acetyl-CoA + acetoacetyl-CoA => H+ + CoA + 3-hydroxy-3-methylglutaryl-CoA  (cytoplasm)
   Genes: ERG13

583. hydroxymethylglutaryl CoA reductase (r_0558_1)
   2 H+ + 2 NADPH + 3-hydroxy-3-methylglutaryl-CoA => 2 NADP(+) + CoA + (R)-mevalonate  (cytoplasm)
   Genes: HMG2

584. mevalonate kinase (atp) (r_0735)
   ATP + (R)-mevalonate => H+ + ADP + (R)-5-phosphomevalonic acid  (cytoplasm)
   Genes: ERG12

585. phosphomevalonate kinase (r_0904)
   ATP + (R)-5-phosphomevalonic acid => ADP + (R)-5-diphosphomevalonic acid  (cytoplasm)
   Genes: ERG8

586. mevalonate pyrophoshate decarboxylase (r_0739)
   ATP + (R)-5-diphosphomevalonic acid => phosphate + CO2 + ADP + isopentenyl diphosphate  (cytoplasm)
   Genes: MVD1

587. dimethylallyltranstransferase (r_0355)
   isopentenyl diphosphate + prenyl diphosphate(3-) => diphosphate + geranyl diphosphate  (cytoplasm)
   Genes: ERG20

588. geranyltranstransferase (r_0462)
   geranyl diphosphate + isopentenyl diphosphate => diphosphate + farnesyl diphosphate  (cytoplasm)
   Genes: ERG20

589. farnesyltranstransferase (r_0373)
   isopentenyl diphosphate + farnesyl diphosphate => diphosphate + geranylgeranyl diphosphate  (cytoplasm)
   Genes: BTS1

590. geranylgeranyltranstransferase (r_0461)
   isopentenyl diphosphate + geranylgeranyl diphosphate => diphosphate + pentaprenyl diphosphate  (cytoplasm)

591. squalene synthase (r_1012)
   H+ + NADPH + 2 farnesyl diphosphate => NADP(+) + 2 diphosphate + squalene  (cytoplasm)
   Genes: ERG9

592. dehydrodolichyl diphosphate synthase (r_4669_1)
   13 isopentenyl diphosphate + farnesyl diphosphate => 13 diphosphate + Dehydrodolichol diphosphate  (cytoplasm)
   Genes: SRT1

593. polyprenyl diphosphate phosphatase (r_4670)
   Dehydrodolichol diphosphate => diphosphate + di-trans-poly-cis-polyprenol  (cytoplasm)

594. polyprenol reductase (r_4671)
   NADPH + di-trans-poly-cis-polyprenol => NADP(+) + dolichol  (cytoplasm)

595. dolichol kinase (r_0360)
   CTP + dolichol => H+ + CDP + dolichyl phosphate  (cytoplasm)
   Genes: SEC59

596. nucleoside diphosphatase (r_0792)
   H2O + CDP => H+ + phosphate + CMP  (cytoplasm)
   Genes: YND1

597. nucleoside diphosphate kinase (r_0795)
   ATP + CDP => ADP + CTP  (cytoplasm)
   Genes: YNK1

598. choline phosphate cytididyltransferase (r_0274)
   H+ + choline phosphate + CTP => diphosphate + CDP-choline  (cytoplasm)
   Genes: PCT1

599. mevalonate kinase (ctp) (r_0736)
   CTP + (R)-mevalonate => H+ + CDP + (R)-5-phosphomevalonic acid  (cytoplasm)
   Genes: ERG12

600. nucleoside triphosphatase (r_0806)
   H2O + CTP => H+ + phosphate + CDP  (cytoplasm)
   Genes: YND1

601. phosphoethanolamine cytidyltransferase (r_0885)
   H+ + CTP + O-phosphoethanolamine => diphosphate + CDP-ethanolamine  (cytoplasm)
   Genes: ECT1

602. Dolichol kinase (r_4672)
   CTP + dolichol => CDP + dolichyl phosphate  (cytoplasm)
   Genes: SEC59

603. UDP-N-acetyl-glucosamine-1-P transferase (r_4673)
   UDP-N-acetyl-alpha-D-glucosamine + dolichyl phosphate => UMP + N-acetyl-D-diglucosaminyldiphosphodolichol  (cytoplasm)
   Genes: ALG7

604. 5'-nucleotidase (UMP) (r_0078_1)
   H2O + UMP => phosphate + uridine  (cytoplasm)
   Genes: PHM8

605. uridine kinase (ATP:uridine) (r_1077_1)
   ATP + uridine => H+ + ADP + UMP  (cytoplasm)
   Genes: DAS2

606. 5'-nucleotidase (UMP) (r_0078_2)
   H2O + UMP => phosphate + uridine  (cytoplasm)
   Genes: SDT1

607. uridine kinase (ATP:uridine) (r_1077_2)
   ATP + uridine => H+ + ADP + UMP  (cytoplasm)
   Genes: URK1

608. UMP kinase (r_1072)
   ATP + UMP => UDP + ADP  (cytoplasm)
   Genes: URA6

609. uridine kinase (GTP:uridine) (r_1078_1)
   uridine + GTP => H+ + UMP + GDP  (cytoplasm)
   Genes: DAS2

610. uridine kinase (GTP:uridine) (r_1078_2)
   uridine + GTP => H+ + UMP + GDP  (cytoplasm)
   Genes: URK1

611. pyrimidine-nucleoside phosphorylase (uracil) (r_2031)
   phosphate + uridine <=> uracil + alpha-D-ribose 1-phosphate(2-)  (cytoplasm)

612. uracil phosphoribosyltransferase (r_1074)
   PRPP + uracil => UMP + diphosphate  (cytoplasm)
   Genes: FUR1

613. yUMP synthetase (r_1095_1_fwd)
   uracil + ribose-5-phosphate => H2O + pseudouridine 5'-phosphate  (cytoplasm)
   Genes: DEG1

614. yUMP synthetase (r_1095_1_rvs)
   H2O + pseudouridine 5'-phosphate => uracil + ribose-5-phosphate  (cytoplasm)
   Genes: DEG1

615. phosphoribosylpyrophosphate synthetase (r_0916_2)
   ATP + ribose-5-phosphate => H+ + AMP + PRPP  (cytoplasm)
   Genes: PRS1 and PRS3

616. guanine phosphoribosyltransferase (r_0527)
   PRPP + guanine => GMP + diphosphate  (cytoplasm)
   Genes: HPT1

617. NAPRtase (r_0774)
   H+ + PRPP + nicotinate => diphosphate + nicotinic acid D-ribonucleotide  (cytoplasm)
   Genes: NPT1

618. nicotinate-nucleotide adenylyltransferase (r_0785_1)
   H+ + ATP + nicotinic acid D-ribonucleotide => diphosphate + deamido-NAD(+)  (cytoplasm)
   Genes: NMA2

619. NAD synthase (r_0768)
   H2O + L-glutamine + ATP + deamido-NAD(+) => H+ + NAD + L-glutamate + AMP + diphosphate  (cytoplasm)
   Genes: QNS1

620. D-ribulose 5-phosphate,D-glyceraldehyde 3-phosphate pyridoxal 5-phosphate-lyase (r_4212_1_rvs)
   H+ + 3 H2O + phosphate + L-glutamate + pyridoxal 5'-phosphate => D-ribulose 5-phosphate + L-glutamine + glyceraldehyde 3-phosphate  (cytoplasm)
   Genes: SNZ3 Closed in the default model.

621. D-ribulose 5-phosphate,D-glyceraldehyde 3-phosphate pyridoxal 5-phosphate-lyase (r_4212_1_fwd)
   D-ribulose 5-phosphate + L-glutamine + glyceraldehyde 3-phosphate => H+ + 3 H2O + phosphate + L-glutamate + pyridoxal 5'-phosphate  (cytoplasm)
   Genes: SNZ3

622. D-ribulose 5-phosphate,D-glyceraldehyde 3-phosphate pyridoxal 5-phosphate-lyase (r_4212_2_rvs)
   H+ + 3 H2O + phosphate + L-glutamate + pyridoxal 5'-phosphate => D-ribulose 5-phosphate + L-glutamine + glyceraldehyde 3-phosphate  (cytoplasm)
   Genes: SNZ2 Closed in the default model.

623. D-ribulose 5-phosphate,D-glyceraldehyde 3-phosphate pyridoxal 5-phosphate-lyase (r_4212_2_fwd)
   D-ribulose 5-phosphate + L-glutamine + glyceraldehyde 3-phosphate => H+ + 3 H2O + phosphate + L-glutamate + pyridoxal 5'-phosphate  (cytoplasm)
   Genes: SNZ2

624. L-Alanine:2-oxoglutarate aminotransferase (r_4226_rvs)
   pyruvate + L-glutamate => 2-oxoglutarate + L-alanine  (cytoplasm)
   Genes: ALT2

625. triose-phosphate isomerase (r_1054_rvs)
   glyceraldehyde 3-phosphate => dihydroxyacetone phosphate  (cytoplasm)
   Genes: TPI1

626. glycerol-3-phosphate dehydrogenase (NAD) (r_0491_1)
   H+ + NADH + dihydroxyacetone phosphate => NAD + glycerol 3-phosphate  (cytoplasm)
   Genes: GPD1

627. glycerol-3-phosphate dehydrogenase (NAD) (r_0491_2)
   H+ + NADH + dihydroxyacetone phosphate => NAD + glycerol 3-phosphate  (cytoplasm)
   Genes: GPD2

628. triose-phosphate isomerase (r_1054_fwd)
   dihydroxyacetone phosphate => glyceraldehyde 3-phosphate  (cytoplasm)
   Genes: TPI1

629. D-ribose 5-phosphate,D-glyceraldehyde 3-phosphate pyridoxal 5-phosphate-lyase (glutamine-hydrolyzing) (r_4211_1_fwd)
   L-glutamine + glyceraldehyde 3-phosphate + aldehydo-D-ribose 5-phosphate => H+ + 3 H2O + phosphate + L-glutamate + pyridoxal 5'-phosphate  (cytoplasm)
   Genes: SNO3

630. D-ribose 5-phosphate,D-glyceraldehyde 3-phosphate pyridoxal 5-phosphate-lyase (glutamine-hydrolyzing) (r_4211_2_fwd)
   L-glutamine + glyceraldehyde 3-phosphate + aldehydo-D-ribose 5-phosphate => H+ + 3 H2O + phosphate + L-glutamate + pyridoxal 5'-phosphate  (cytoplasm)
   Genes: SNO2

631. methylglyoxal synthase (r_1936)
   dihydroxyacetone phosphate => phosphate + methylglyoxal  (cytoplasm)

632. L-lactaldehyde:NADP+ 1-oxidoreductase (r_0688_1)
   H+ + NADPH + methylglyoxal => NADP(+) + (S)-lactaldehyde  (cytoplasm)
   Genes: GRE3

633. lactaldehyde dehydrogenase (r_0696)
   NAD + H2O + (S)-lactaldehyde => 2 H+ + NADH + (S)-lactate  (cytoplasm)
   Genes: GRE2

634. L-lactaldehyde:NADP+ 1-oxidoreductase (r_0688_2)
   H+ + NADPH + methylglyoxal => NADP(+) + (S)-lactaldehyde  (cytoplasm)
   Genes: GRE2

635. lactoylglutathione lyase (r_0697)
   methylglyoxal + glutathione => (R)-S-lactoylglutathione  (cytoplasm)
   Genes: GLO1

636. hydroxyacylglutathione hydrolase (r_0553)
   H2O + (R)-S-lactoylglutathione => (R)-lactate + H+ + glutathione  (cytoplasm)
   Genes: GLO2

637. (R)-lactate hydro-lyase (r_4236_1_fwd)
   (R)-lactate + H+ => H2O + methylglyoxal  (cytoplasm)
   Genes: HSP31

638. (R)-lactate hydro-lyase (r_4236_1_rvs)
   H2O + methylglyoxal => (R)-lactate + H+  (cytoplasm)
   Genes: HSP31

639. (R)-lactate hydro-lyase (r_4236_2_fwd)
   (R)-lactate + H+ => H2O + methylglyoxal  (cytoplasm)
   Genes: SNO4

640. (R)-lactate hydro-lyase (r_4236_2_rvs)
   H2O + methylglyoxal => (R)-lactate + H+  (cytoplasm)
   Genes: SNO4

641. (R)-lactate hydro-lyase (r_4236_3_fwd)
   (R)-lactate + H+ => H2O + methylglyoxal  (cytoplasm)
   Genes: HSP33

642. (R)-lactate hydro-lyase (r_4236_3_rvs)
   H2O + methylglyoxal => (R)-lactate + H+  (cytoplasm)
   Genes: HSP33

643. (R)-lactate hydro-lyase (r_4236_4_fwd)
   (R)-lactate + H+ => H2O + methylglyoxal  (cytoplasm)
   Genes: HSP32

644. (R)-lactate hydro-lyase (r_4236_4_rvs)
   H2O + methylglyoxal => (R)-lactate + H+  (cytoplasm)
   Genes: HSP32

645. glutathione peridoxase (r_0483_1_fwd)
   hydrogen peroxide + 2 glutathione => 2 H2O + glutathione disulfide  (cytoplasm)
   Genes: URE2

646. glutathione oxidoreductase (r_0481_1)
   H+ + NADPH + glutathione disulfide => NADP(+) + 2 glutathione  (cytoplasm)
   Genes: GRX1 and GLR1

647. glutathione peridoxase (r_0483_2_fwd)
   hydrogen peroxide + 2 glutathione => 2 H2O + glutathione disulfide  (cytoplasm)
   Genes: GPX2

648. glutathione oxidoreductase (r_0481_2)
   H+ + NADPH + glutathione disulfide => NADP(+) + 2 glutathione  (cytoplasm)
   Genes: GRX3 and GLR1

649. glutathione peridoxase (r_0483_3_fwd)
   hydrogen peroxide + 2 glutathione => 2 H2O + glutathione disulfide  (cytoplasm)
   Genes: GRX1

650. glutathione oxidoreductase (r_0481_3)
   H+ + NADPH + glutathione disulfide => NADP(+) + 2 glutathione  (cytoplasm)
   Genes: GRX2 and GLR1

651. glutathione peridoxase (r_0483_4_fwd)
   hydrogen peroxide + 2 glutathione => 2 H2O + glutathione disulfide  (cytoplasm)
   Genes: GRX2

652. glutathione oxidoreductase (r_0481_4)
   H+ + NADPH + glutathione disulfide => NADP(+) + 2 glutathione  (cytoplasm)
   Genes: GRX4 and GLR1

653. glutathione peridoxase (r_0483_5_fwd)
   hydrogen peroxide + 2 glutathione => 2 H2O + glutathione disulfide  (cytoplasm)
   Genes: HYR1

654. glutathione peridoxase (r_0483_1_rvs)
   2 H2O + glutathione disulfide => hydrogen peroxide + 2 glutathione  (cytoplasm)
   Genes: URE2 Closed in the default model.

655. glutathione peridoxase (r_0483_6_fwd)
   hydrogen peroxide + 2 glutathione => 2 H2O + glutathione disulfide  (cytoplasm)
   Genes: GPX1

656. glutathione peridoxase (r_0483_2_rvs)
   2 H2O + glutathione disulfide => hydrogen peroxide + 2 glutathione  (cytoplasm)
   Genes: GPX2 Closed in the default model.

657. (5-glutamyl)-peptide:amino-acid 5-glutamyltransferase (r_4171)
   H2O + glutathione => L-glutamate + L-cysteinylglycine  (cytoplasm)
   Genes: DUG2 and DUG3

658. Glutathione-specific gamma-glutamylcyclotransferase (Gamma-GCG) (EC 4.3.2.-) (r_4188)
   glutathione => L-cysteinylglycine + 5-oxo-L-proline  (cytoplasm)
   Genes: GCG1

659. 5-oxo-L-proline amidohydrolase (ATP-hydrolysing) (r_4205)
   2 H2O + ATP + 5-oxo-L-proline => H+ + phosphate + L-glutamate + ADP  (cytoplasm)
   Genes: OXP1

660. Glutathione S-transferase 1 (EC 2.5.1.18) (GST-I) (r_4200_1_fwd)
   glutathione + RX => HX + R-S-glutathione  (cytoplasm)
   Genes: GTO3

661. Glutathione S-transferase 1 (EC 2.5.1.18) (GST-I) (r_4200_1_rvs)
   HX + R-S-glutathione => glutathione + RX  (cytoplasm)
   Genes: GTO3

662. Glutathione S-transferase 1 (EC 2.5.1.18) (GST-I) (r_4200_2_fwd)
   glutathione + RX => HX + R-S-glutathione  (cytoplasm)
   Genes: ECM4

663. Glutathione S-transferase 1 (EC 2.5.1.18) (GST-I) (r_4200_2_rvs)
   HX + R-S-glutathione => glutathione + RX  (cytoplasm)
   Genes: ECM4

664. glutathione:dehydroascorbate oxidoreductase (r_4208_fwd)
   2 glutathione + dehydroascorbate => glutathione disulfide + ascorbate  (cytoplasm)
   Genes: ECM4

665. glutathione peridoxase (r_0483_3_rvs)
   2 H2O + glutathione disulfide => hydrogen peroxide + 2 glutathione  (cytoplasm)
   Genes: GRX1 Closed in the default model.

666. glutathione peridoxase (r_0483_4_rvs)
   2 H2O + glutathione disulfide => hydrogen peroxide + 2 glutathione  (cytoplasm)
   Genes: GRX2 Closed in the default model.

667. glutathione peridoxase (r_0483_5_rvs)
   2 H2O + glutathione disulfide => hydrogen peroxide + 2 glutathione  (cytoplasm)
   Genes: HYR1 Closed in the default model.

668. glutathione peridoxase (r_0483_6_rvs)
   2 H2O + glutathione disulfide => hydrogen peroxide + 2 glutathione  (cytoplasm)
   Genes: GPX1 Closed in the default model.

669. glutathione:dehydroascorbate oxidoreductase (r_4208_rvs)
   glutathione disulfide + ascorbate => 2 glutathione + dehydroascorbate  (cytoplasm)
   Genes: ECM4

670. carbamoyl-phosphate synthase (glutamine-hydrolysing) (r_0250)
   H2O + L-glutamine + 2 ATP + bicarbonate => 2 H+ + phosphate + L-glutamate + 2 ADP + carbamoyl phosphate  (cytoplasm)
   Genes: URA2 and CPA2 and CPA1

671. aspartate carbamoyltransferase (r_0214)
   L-aspartate + carbamoyl phosphate => H+ + phosphate + N-carbamoyl-L-aspartate  (cytoplasm)
   Genes: URA2

672. dihydroorotase (r_0349_rvs)
   H+ + N-carbamoyl-L-aspartate => H2O + (S)-dihydroorotate  (cytoplasm)
   Genes: URA4

673. dihydroorotase (r_0349_fwd)
   H2O + (S)-dihydroorotate => H+ + N-carbamoyl-L-aspartate  (cytoplasm)
   Genes: URA4

674. CTP synthase (glutamine) (r_0306_1)
   H2O + L-glutamine + ATP + UTP => 2 H+ + phosphate + L-glutamate + ADP + CTP  (cytoplasm)
   Genes: URA7

675. CTP synthase (glutamine) (r_0306_2)
   H2O + L-glutamine + ATP + UTP => 2 H+ + phosphate + L-glutamate + ADP + CTP  (cytoplasm)
   Genes: URA8

676. glutaminase (r_0475_1)
   H2O + L-glutamine => ammonium + L-glutamate  (cytoplasm)
   Genes: SNO3

677. glutaminase (r_0475_2)
   H2O + L-glutamine => ammonium + L-glutamate  (cytoplasm)
   Genes: SNO2

678. phosphoribosylpyrophosphate amidotransferase (r_0915)
   H2O + L-glutamine + PRPP => L-glutamate + diphosphate + 5-phosphoribosylamine  (cytoplasm)
   Genes: ADE4

679. phosphoribosylglycinamidine synthetase (r_0914)
   ATP + L-glycine + 5-phosphoribosylamine => H+ + phosphate + ADP + 5-phospho-ribosyl-glycineamide  (cytoplasm)
   Genes: ADE57

680. nicotinate-nucleotide adenylyltransferase (r_0785_2)
   H+ + ATP + nicotinic acid D-ribonucleotide => diphosphate + deamido-NAD(+)  (cytoplasm)
   Genes: NMA1

681. nicotinate-nucleotide diphosphorylase (carboxylating) (r_0786)
   2 H+ + PRPP + quinolinate => CO2 + diphosphate + nicotinic acid D-ribonucleotide  (cytoplasm)
   Genes: BNA6

682. xanthine phosphoribosyltransferase (r_1091)
   PRPP + 9H-xanthine => diphosphate + xanthosine-5-phosphate  (cytoplasm)
   Genes: XPT1

683. phosphoribosylpyrophosphate synthetase (r_0916_3)
   ATP + ribose-5-phosphate => H+ + AMP + PRPP  (cytoplasm)
   Genes: PRS1 and PRS4

684. phosphoribosylpyrophosphate synthetase (r_0916_4)
   ATP + ribose-5-phosphate => H+ + AMP + PRPP  (cytoplasm)
   Genes: PRS2 and PRS5

685. phosphoribosylpyrophosphate synthetase (r_0916_5)
   ATP + ribose-5-phosphate => H+ + AMP + PRPP  (cytoplasm)
   Genes: PRS4 and PRS5

686. ribose-5-phosphate isomerase (r_0982_rvs)
   ribose-5-phosphate => D-ribulose 5-phosphate  (cytoplasm)
   Genes: RKI1